4B03 (sirno/niche_expansion_data): Lysine metabolism
Organism: an organism or community that the file does not name
6 reactions and 4 genes.
The model file names no subsystems; reactions are grouped by the subsystem or pathway that their identifiers have in BiGG, VMH, KEGG or MetaCyc, so a group may be only a fragment of its pathway.

1. Lysine oxygenase (LYSMO), EC 1.13.12.2
   L-Lysine + O2 → CO2 + H+ + H2O + 5-Aminopentanamide  (cytosol)

2. APENTAMAH, EC 3.5.1.30
   H2O + 5-Aminopentanamide → 5-Aminopentanoate + Ammonia  (cytosol)

3. 5-aminopentanoate:2-oxoglutarate aminotransferase (APTNAT), EC 2.6.1.48
   2-Oxoglutarate + 5-Aminopentanoate ⇌ L-Glutamate + 5-Oxopentanoate  (cytosol)

4. Glutarate-semialdehyde:NAD+ oxidoreductase (OXPTNDH), EC 1.2.1.20
   H2O + Nicotinamide adenine dinucleotide + 5-Oxopentanoate → 2 H+ + Nicotinamide adenine dinucleotide - reduced + Glutarate  (cytosol)
   Genes: SEED_fig_6666666_336698_peg_2337 or SEED_fig_6666666_336698_peg_437 or SEED_fig_6666666_336698_peg_882

5. Glutaryl-CoA synthetase (GLCOAS), EC 6.2.1.6
   ATP + Coenzyme A + Glutarate → ADP + Phosphate + Glutaryl-CoA  (cytosol)
   Genes: SEED_fig_6666666_336698_peg_164

6. Glutaryl-CoA dehydrogenase (citosol) (GLUTCOADHc), EC 1.3.99.7
   Flavin adenine dinucleotide oxidized + H+ + Glutaryl-CoA → Crotonoyl-CoA + CO2 + Flavin adenine dinucleotide reduced  (cytosol)